choline biosynthesis III in Diaphorobacter nitroreducens
Subsystem of Diaphorobacter-nitroreducens (paromita98/RECONSTRUCTION-OF-GENOME-SCALE-METABOLIC-MODEL), a genome-scale metabolic model of Diaphorobacter nitroreducens. It holds 3 reactions and 2 genes.

1. Phosphatidylcholine phosphatidohydrolase (rxn05963_c0), EC 3.1.4.4
   H2O + Lecithin ⇌ Choline + 1,2-diacyl-sn-glycerol 3-phosphate  (cytosol)
   Genes: NZ_CP016278_1_2057631_2059193 or NZ_CP016278_1_3895078_3893528
   KEGG R01310; MetaNetX MNXR106916

2. Phosphatidylethanolamine phosphatidohydrolase (rxn06086_c0), EC 3.1.4.4
   H2O + H+ + Phosphatidylethanolamine → Aminoethanol + 1,2-diacyl-sn-glycerol 3-phosphate  (cytosol)
   Genes: NZ_CP016278_1_2057631_2059193 or NZ_CP016278_1_3895078_3893528
   KEGG R02051; MetaNetX MNXR107288

3. rxn07262 (rxn07262_c0), EC 3.1.4.4
   H2O + H+ + Plasmenylethanolamine → Aminoethanol + 2-Acyl-1-(1-alkenyl)-sn-glycero-3-phosphate  (cytosol)
   Genes: NZ_CP016278_1_2057631_2059193 or NZ_CP016278_1_3895078_3893528
   KEGG R07385; MetaNetX MNXR111042

Genes: NZ_CP016278_1_2057631_2059193, NZ_CP016278_1_3895078_3893528